KBase model GCF_000027305.1: Arginine and proline metabolism
Organism: Haemophilus influenzae Rd KW20
9 reactions and 7 genes.
The model file names no subsystems; reactions are grouped by the subsystem or pathway that their identifiers have in BiGG, VMH, KEGG or MetaCyc, so a group may be only a fragment of its pathway.

1. ATP:L-glutamate 5-phosphotransferase, EC 2.7.2.11
   ATP + L-Glutamate <-> ADP + L-Glutamyl 5-phosphate  (cytosol)
   Genes: HI0900

2. L-glutamate-5-semialdehyde:NADP+ 5-oxidoreductase (phosphorylating), EC 1.2.1.41
   NADPH + H+ + L-Glutamyl 5-phosphate -> NADP + Phosphate + L-Glutamate5-semialdehyde  (cytosol)
   Genes: HI1239

3. L-glutamate 5-semialdehyde dehydratase (spontaneous)
   L-Glutamate5-semialdehyde -> H2O + H+ + 1-Pyrroline-5-carboxylate  (cytosol)

4. L-Proline:NADP+ 5-oxidoreductase, EC 1.5.1.2
   NADP + L-Proline <-> NADPH + 2 H+ + 1-Pyrroline-5-carboxylate  (cytosol)
   Genes: HI0307

5. L-Proline:NAD+ 5-oxidoreductase, EC 1.5.1.2
   NAD + L-Proline <-> NADH + 2 H+ + 1-Pyrroline-5-carboxylate  (cytosol)
   Genes: HI0307

6. L-Ornithine:2-oxo-acid aminotransferase, EC 2.6.1.13
   L-Glutamate + L-Glutamate5-semialdehyde -> 2-Oxoglutarate + Ornithine  (cytosol)

7. L-ornithine carboxy-lyase (putrescine-forming), EC 4.1.1.17
   Ornithine + H+ -> CO2 + Putrescine  (cytosol)
   Genes: HI0591

8. Carbamoyl-phosphate:L-ornithine carbamoyltransferase, EC 2.1.3.3
   Ornithine + Carbamoylphosphate -> Phosphate + H+ + Citrulline  (cytosol)
   Genes: HI0596

9. Urea-1-carboxylate amidohydrolase, EC 3.5.1.54
   H2O + 3 H+ + Allophanate -> 2 CO2 + 2 NH3  (cytosol)
   Genes: HI1730 and HI1731

Genes: HI0900, HI0591, HI0307, HI1239, HI1730, HI1731, HI0596